One subsystem of bacIII-FNE-F8 (celawson87/reverseEcology), a genome-scale metabolic model of an organism or community that the file does not name: 10 reactions and 15 genes.
The model file names no subsystems; reactions are grouped by the subsystem or pathway that their identifiers have in BiGG, VMH, KEGG or MetaCyc, so a group may be only a fragment of its pathway.

1. Phosphoenolpyruvate:UDP-N-acetyl-D-glucosamine, EC 2.5.1.7
   UDP-N-acetylglucosamine + Phosphoenolpyruvate ⇌ Phosphate + H+ + UDP-N-acetylglucosamine enolpyruvate  (cytosol)
   Genes: bacIII-FNE-F8_CDS_8384

2. UDP-N-acetylmuramate:NADP+ oxidoreductase, EC 1.1.1.158, 1.3.1.98
   NADP + UDP-MurNAc ⇌ NADPH + H+ + UDP-N-acetylglucosamine enolpyruvate  (cytosol)
   Genes: bacIII-FNE-F8_CDS_9187

3. UDP-N-acetyl-D-glucosamine 4-epimerase, EC 5.1.3.2, 5.1.3.7
   UDP-N-acetylglucosamine ⇌ UDP-N-acetyl-D-galactosamine  (cytosol)
   Genes: bacIII-FNE-F8_CDS_7933 or bacIII-FNE-F8_CDS_7942 or bacIII-FNE-F8_CDS_6390 or bacIII-FNE-F8_CDS_8635

4. D-Glucosamine 1-phosphate 1,6-phosphomutase, EC 5.4.2.10
   D-Glucosamine1-phosphate ⇌ D-Glucosamine phosphate  (cytosol)
   Genes: bacIII-FNE-F8_CDS_6330

5. D-Glucosamine-6-phosphate ketol-isomerase(deaminating), EC 3.5.99.6
   H2O + D-Glucosamine phosphate → NH3 + D-fructose-6-phosphate  (cytosol)
   Genes: bacIII-FNE-F8_CDS_9111

6. UDP-N-acetyl-D-glucosamine 2-epimerase, EC 3.2.1.183, 5.1.3.14
   H2O + UDP-N-acetylglucosamine → UDP + N-Acetyl-D-mannosamine  (cytosol)
   Genes: bacIII-FNE-F8_CDS_7944

7. N-Acetylneuraminate pyruvate-lyase (pyruvate-phosphorylating), EC 2.5.1.56, 4.1.3.19
   H2O + Phosphoenolpyruvate + N-Acetyl-D-mannosamine → Phosphate + H+ + Neu5Ac  (cytosol)
   Genes: bacIII-FNE-F8_CDS_7920

8. CTP:N-acylneuraminate cytidylyltransferase, EC 2.7.7.43
   CTP + Neu5Ac → PPi + CMP-N-acetylneuraminate  (cytosol)
   Genes: bacIII-FNE-F8_CDS_7921

9. Hexosaminidase, EC 3.2.1.52
   H2O + Chitobiose → 2 N-Acetyl-D-glucosamine  (cytosol)
   Genes: bacIII-FNE-F8_CDS_5506 or bacIII-FNE-F8_CDS_6466 or bacIII-FNE-F8_CDS_6164 or bacIII-FNE-F8_CDS_8845

10. UDP-N-acetyl-D-glucosamine 2-epimerase, EC 5.1.3.14
   UDP-N-acetylglucosamine ⇌ UDP-N-acetyl-D-mannosamine  (cytosol)
   Genes: bacIII-FNE-F8_CDS_7944

Subsystem: Amino sugar and nucleotide sugar metabolism